One subsystem of AGORA2 Helicobacter pylori 35A, a genome-scale metabolic model of Helicobacter pylori 35A, version 2.01: 19 reactions and 8 genes.
Reactions are grouped by the subsystem they have in other AGORA2 strains.

1. S-adenosylmethione:2-demthylmenaquinone methyltransferase (menaquinone 8)
   2-Demethylmenaquinone 8 + S-Adenosyl-L-methionine ⇌ S-Adenosyl-L-homocysteine + H+ + Menaquinone 8  (cytoplasm)
   Genes: 585535.5.82.peg
   MetaNetX MNXR68360

2. Chorismate dehydratase
   chorismate → 3-[(1-Carboxyvinyl)oxy]benzoate + H2O  (cytoplasm)
   Genes: 585535.5.832.peg

3. Aminodeoxyfutalosine synthase
   3-[(1-Carboxyvinyl)oxy]benzoate + S-Adenosyl-L-methionine + H2O → 6-Amino-6-deoxyfutalosine + Bicarbonate + L-methionine  (cytoplasm)
   Genes: 585535.5.962.peg

4. Aminodeoxyfutalosine deaminase
   6-Amino-6-deoxyfutalosine + H2O → Futalosinate + Ammonium  (cytoplasm)
   Genes: 585535.5.371.peg

5. Futalosine hydrolase
   Futalosinate + H2O → Dehypoxanthine futalosinate + Hypoxanthine  (cytoplasm)
   Genes: 585535.5.371.peg

6. Dehypoxanthine futalosine:S-adenosyl-L-methionine oxidoreductase (cyclizing)
   S-Adenosyl-L-methionine + Dehypoxanthine futalosinate → Cyclic dehypoxanthine futalosine + 5-Deoxyadenosine + H+ + L-methionine  (cytoplasm)
   Genes: 585535.5.960.peg

7. 1,4-dihydroxy-6-naphthoate synthase (predicted reaction)
   Cyclic dehypoxanthine futalosine → 1,4-dihydroxy-6-naphthoate + D-Glyceraldehyde  (cytoplasm)
   Genes: 585535.5.401.peg

8. 1,4-dihydroxy-6-naphthoate octaprenyltransferase (predicted reaction)
   1,4-dihydroxy-6-naphthoate + H+ + all-trans-Octaprenyl diphosphate → 2-Demethylmenaquinol 8 + CO2 + Diphosphate  (cytoplasm)
   Genes: 585535.5.256.peg or 585535.5.1269.peg

9. S-adenosylmethione:2-demthylmenaquinole methyltransferase (menaquinone 8), EC 2.1.1.163
   2-Demethylmenaquinol 8 + S-Adenosyl-L-methionine → S-Adenosyl-L-homocysteine + H+ + Menaquinol 8  (cytoplasm)
   MetaNetX MNXR710

10. Aminodeoxyfutalosine nucleosidase
   6-Amino-6-deoxyfutalosine + H2O → Adenine + Dehypoxanthine futalosinate + H+  (cytoplasm)
   Genes: 585535.5.371.peg

11. Chorismate pyruvate lyase, EC 4.1.3.40
   chorismate → 4-hydroxybenzoate + Pyruvate  (cytoplasm)
   MetaNetX MNXR1161

12. Hydroxybenzoate octaprenyltransferase, EC 2.5.1.39
   4-hydroxybenzoate + all-trans-Octaprenyl diphosphate → 3-Octaprenyl-4-hydroxybenzoate + Diphosphate  (cytoplasm)
   MetaNetX MNXR55621

13. Octaprenyl-hydroxybenzoate decarboxylase, EC 4.1.1.-
   3-Octaprenyl-4-hydroxybenzoate + H+ → 2-Octaprenylphenol + CO2  (cytoplasm)
   MetaNetX MNXR3978

14. 2-Octaprenylphenol hydroxylase (anaerobic)
   2-Octaprenylphenol + 2 ATP + 3 H2O + NAD+ → 2-Octaprenyl-6-hydroxyphenol + 2 ADP + 3 H+ + NADH + 2 phosphate  (cytoplasm)
   MetaNetX MNXR3981

15. 2-octaprenyl-6-hydroxyphenol methylase, EC 2.1.1.222, 2.1.1.64
   2-Octaprenyl-6-hydroxyphenol + S-Adenosyl-L-methionine → 2-Octaprenyl-6-methoxyphenol + S-Adenosyl-L-homocysteine + H+  (cytoplasm)
   MetaNetX MNXR3953

16. 2-octaprenyl-6-methoxyphenol hydroxylase (anaerobic), EC 1.14.13.-
   2-Octaprenyl-6-methoxyphenol + 2 ATP + 3 H2O + NAD+ → 2-Octaprenyl-6-methoxy-1,4-benzoquinol + 2 ADP + 3 H+ + NADH + 2 phosphate  (cytoplasm)

17. 2-Octaprenyl-6-methoxy-benzoquinol methylase, EC 2.1.1.201
   2-Octaprenyl-6-methoxy-1,4-benzoquinol + S-Adenosyl-L-methionine → 2-Octaprenyl-3-methyl-6-methoxy- 1,4-benzoquinol + S-Adenosyl-L-homocysteine + H+  (cytoplasm)
   MetaNetX MNXR69584

18. 2-Octaprenyl-3-methyl-6-methoxy-1,4-benzoquinol hydroxylase (anaerobic), EC 1.14.13.-
   2-Octaprenyl-3-methyl-6-methoxy- 1,4-benzoquinol + 2 ATP + 3 H2O + NAD+ → 2-Octaprenyl-3-methyl-5-hydroxy-6-methoxy-1,4-benzoquinol + 2 ADP + 3 H+ + NADH + 2 phosphate  (cytoplasm)
   MetaNetX MNXR69587

19. 3-Dimethylubiquinonol 3-methyltransferase, EC 2.1.1.64
   2-Octaprenyl-3-methyl-5-hydroxy-6-methoxy-1,4-benzoquinol + S-Adenosyl-L-methionine → S-Adenosyl-L-homocysteine + H+ + Ubiquinol-8  (cytoplasm)
   MetaNetX MNXR1632

Genes: 585535.5.371.peg, 585535.5.962.peg, 585535.5.82.peg, 585535.5.832.peg, 585535.5.256.peg, 585535.5.1269.peg, 585535.5.401.peg, 585535.5.960.peg

Subsystem: Ubiquinone and other terpenoid-quinone biosynthesis